Transport in Corynebacterium glutamicum ATCC 13032
Subsystem of iCW773_fewerdemands_psilocybin - Copy (27410/group-assignment-2021-Group-13-Psilocybin-production-in-Corynebacterium-glutamicum), a genome-scale metabolic model of Corynebacterium glutamicum ATCC 13032. It holds 13 reactions and 1 gene.
The model file names no subsystems; reactions are grouped by the subsystem or pathway that their identifiers have in BiGG, VMH, KEGG or MetaCyc, so a group may be only a fragment of its pathway.

- H2O [cytosol] + Sucrose [extracellular space] -> D_Fructose 6-phosphate [cytosol] + D_Glucose 6-phosphate [cytosol]. PTS system, sucrose_Specific IIA component, encoded by cg3365. Closed in the default model.
- Adenosine [cytosol] + H+ [cytosol] -> Adenosine [extracellular space] + H+ [extracellular space]. adenosine transport in via proton symport, reversible, no gene assigned.
- ATP [cytosol] + Holo-[carboxylase] [extracellular space] + Bicarbonate [cytosol] -> ADP [cytosol] + Carboxybiotin-carboxyL_carrier protein [cytosol] + H+ [cytosol] + Phosphate [cytosol]. biotin-carboxyL_carrier-protein:carbon_Dioxide ligase (ADP-forming), no gene assigned. Closed in the default model.
- H+ [extracellular space] + Inosine [extracellular space] <-> H+ [cytosol] + Inosine [cytosol]. inosine transport in via proton symport, reversible, no gene assigned.
- H+ [extracellular space] + L_Proline [cytosol] -> H+ [cytosol] + L_Proline [extracellular space]. L_proline transport out via proton antiport, no gene assigned.
- ATP [cytosol] + H2O [cytosol] + L_Tryptophan [extracellular space] -> ADP [cytosol] + H+ [cytosol] + Phosphate [cytosol] + L_Tryptophan [cytosol]. L_trp transport via ABC system, no gene assigned.
- ATP [cytosol] + H2O [cytosol] + L_Tyrosine [extracellular space] -> ADP [cytosol] + H+ [cytosol] + Phosphate [cytosol] + L_Tyrosine [cytosol]. phospho_L_tyrosine phosphatase, no gene assigned.
- ATP [cytosol] + Biotin [extracellular space] + H2O [cytosol] -> ADP [cytosol] + Biotin [cytosol] + H+ [cytosol] + Phosphate [cytosol]. BIOTIN_t, no gene assigned.
- ATP [cytosol] + Biotin [cytosol] + H2O [cytosol] -> ADP [cytosol] + Biotin [extracellular space] + H+ [cytosol] + Phosphate [cytosol]. Zinc (Zn+2) ABC transporter, efflux, no gene assigned.
- Biotin [extracellular space] -> Biotin [cytosol]. zinc transport in via permease (no H+), no gene assigned.
- Biotin [cytosol] + H+ [extracellular space] -> Biotin [extracellular space] + H+ [cytosol]. zinc (Zn+2) transport out via proton antiport, no gene assigned.
- ATP [cytosol] + H2O [cytosol] + L_Serine [extracellular space] -> ADP [cytosol] + H+ [cytosol] + Phosphate [cytosol] + L_Serine [cytosol]. L_ser transport via ABC system, no gene assigned.
- H+ [extracellular space] + L_Serine [cytosol] -> H+ [cytosol] + L_Serine [extracellular space]. L_ser transport out via proton antiport, no gene assigned.